Synthesis and degradation of ketone bodies in an organism or community that the file does not name
Subsystem of Psychrobacter_sp_A36_bc80_testmultiplegenomes (TheMEMOLab/SalmonMicrobialGenomeAtlas_SMGA), a genome-scale metabolic model of an organism or community that the file does not name. It holds 3 reactions and 5 genes.
The model file names no subsystems; reactions are grouped by the subsystem or pathway that their identifiers have in BiGG, VMH, KEGG or MetaCyc, so a group may be only a fragment of its pathway.

1. S 3 hydroxy 3 methylglutaryl CoA acetoacetate lyase acetyl CoA forming, EC 4.1.3.4
   Hydroxymethylglutaryl CoA ⇌ Acetyl-CoA + Acetoacetate  (cytosol)
   Genes: Psychrobacter_sp._A36_bc80__testmultiplegenomes.RAST.CDS.99

2. succinyl CoA acetoacetate CoA transferase, EC 2.8.3.5
   Succinyl-CoA + Acetoacetate ⇌ Acetoacetyl-CoA + Succinate  (cytosol)
   Genes: Psychrobacter_sp._A36_bc80__testmultiplegenomes.RAST.CDS.3275 or Psychrobacter_sp._A36_bc80__testmultiplegenomes.RAST.CDS.3276

3. 3 Hydroxybutanoate NAD plus oxidoreductase, EC 1.1.1.30
   NAD+ + (R)-3-Hydroxybutanoate ⇌ H+ + NADH + Acetoacetate  (cytosol)
   Genes: Psychrobacter_sp._A36_bc80__testmultiplegenomes.RAST.CDS.3273 or Psychrobacter_sp._A36_bc80__testmultiplegenomes.RAST.CDS.3274